A KEGG organism pathway
Organism: Pantoea ananatis LMG 20103 (Prokaryotes > Bacteria > Enterobacteria > Pantoea)
Derived from the reference map by orthology, which does not show that the pathway is active here.

Genes:
tolC (PANA_3373): TolC [K12340]
tapD (PANA_3625): TapD [K02464; EC 3.4.23.43, 2.1.1.-]
secD (PANA_0965): SecD [K03072]
secF (PANA_0966): SecF [K03074]
secE (PANA_0209): SecE [K03073]
secG (PANA_0454): SecG [K03075]
secY (PANA_3602): SecY [K03076]
yajC (PANA_0964): YajC [K03210]
yidC (PANA_0093): YidC [K03217]
secA (PANA_0727): SecA [K03070; EC 7.4.2.8]
secM (PANA_0726): SecM [K13301]
ftsY (PANA_3725): FtsY [K03110]
secB (PANA_3879): SecB [K03071]
ffh (PANA_3024): Ffh [K03106; EC 3.6.5.4]
tatA (PANA_0193): TatA [K03116]
tatB (PANA_0194): TatB [K03117]
tatC (PANA_0195): TatC [K03118]
tatE (PANA_1117): TatE [K03425]
PANA_4144: Hypothetical Protein [K11904]
PANA_2352: Hypothetical Protein [K11904]
PANA_4146: Hypothetical Protein [K11903]
PANA_2364: Hypothetical Protein [K11903]
PANA_2446: Hypothetical Protein [K11903]
PANA_2447: Hypothetical Protein [K11903]
PANA_4132: Hypothetical Protein [K11906]
PANA_2372: Hypothetical Protein [K11906]
PANA_4138: Hypothetical Protein [K11891]
PANA_1655: Hypothetical Protein [K11891]
PANA_2369: Hypothetical Protein [K11891]
PANA_4148: Hypothetical Protein [K11892]
yiaD (PANA_1656): YiaD [K11892]
ytxE (PANA_2370): YtxE [K11892]
clpV (PANA_4145): ClpV [K11907]
clpV (PANA_2354): ClpV [K11907]

Name of this pathway: Bacterial secretion system - Pantoea ananatis LMG 20103
KEGG pathway pam03070
Class: Environmental Information Processing > Membrane transport
